Glycine and Serine Metabolism in Homo sapiens
Subsystem of KM12_Zielinski_2017_core (PhysiCelldFBA/dfba_sbml_models), a genome-scale metabolic model of Homo sapiens. It holds 4 reactions and 5 genes.
The model file names no subsystems; reactions are grouped by the subsystem or pathway that their identifiers have in BiGG, VMH, KEGG or MetaCyc, so a group may be only a fragment of its pathway.

reaction | equation | compartment | EC | gene rule | PMID
PGCD: phosphoglycerate dehydrogenase | 3-Phospho-D-glycerate + NAD+ -> 3-Phosphohydroxypyruvate + H+ + NADH | cytosol | 1.1.1.95 | PHGDH | -
PSERT: Phosphoserine transaminase | 3-Phosphohydroxypyruvate + L-Glutamate -> 2-Oxoglutarate + H+ + O-Phospho-L-serine | cytosol | 2.6.1.52 | PSAT1 or PSAT1 | -
PSP_L: PSP L | H+ + H2O + O-Phospho-L-serine -> Phosphate + L-Serine | cytosol | 3.1.3.3 | PSPHP1 or PSPH | -
GHMT2r: glycine hydroxymethyltransferase, reversible | L-Serine + 5,6,7,8-Tetrahydrofolate <-> Glycine + H2O + 5,10-Methylenetetrahydrofolate | cytosol | 2.1.2.1 | SHMT1 or SHMT1 | -

Genes: SHMT1, PHGDH, PSAT1, PSPHP1, PSPH